One subsystem of Phenylobacterium-zucineum (paromita98/RECONSTRUCTION-OF-GENOME-SCALE-METABOLIC-MODEL), a genome-scale metabolic model of Phenylobacterium zucineum: 8 reactions and 8 genes.

- NH3 + Chorismate → Pyruvate + H+ + H2O + Anthranilate in the cytosol. chorismate pyruvate-lyase (amino-accepting; anthranilate-forming) (EC 4.1.3.27), encoded by NC_011144_1_1965774_1967207 and NC_011144_1_1968501_1969076.
- PRPP + Anthranilate → H+ + PPi + N-5-phosphoribosyl-anthranilate in the cytosol. N-(5-Phospho-D-ribosyl)anthranilate:pyrophosphate phosphoribosyl-transferase (EC 2.4.2.18), encoded by NC_011144_1_1969123_1970103.
- N-5-phosphoribosyl-anthranilate ⇌ 1-(2-carboxyphenylamino)-1-deoxyribulose 5-phosphate in the cytosol. N-(5-Phospho-beta-D-ribosyl)anthranilate ketol-isomerase (EC 5.3.1.24), encoded by NC_011144_1_187276_187905.
- H+ + 1-(2-carboxyphenylamino)-1-deoxyribulose 5-phosphate → CO2 + H2O + Indoleglycerol phosphate in the cytosol. 1-(2-Carboxyphenylamino)-1-deoxy-D-ribulose-5-phosphate carboxy-lyase(cyclizing) (EC 4.1.1.48), encoded by NC_011144_1_1970109_1970879.
- Indoleglycerol phosphate ⇌ indol + Glyceraldehyde3-phosphate in the cytosol. (1S,2R)-1-C-(indol-3-yl)glycerol 3-phosphate D-glyceraldehyde-3-phosphate-lyase (EC 4.2.1.20), encoded by NC_011144_1_187940_189136 and NC_011144_1_189148_189951.
- L-Serine + indol → H2O + L-Tryptophan in the cytosol. L-serine hydro-lyase (adding indole; L-tryptophan-forming) (EC 4.2.1.20), encoded by NC_011144_1_187943_189139 and NC_011144_1_189148_189951.
- L-Serine + Indoleglycerol phosphate → H2O + L-Tryptophan + Glyceraldehyde3-phosphate in the cytosol. L-serine hydro-lyase [adding 1-C-(indol-3-yl)glycerol 3-phosphate; L-tryptophan and glyceraldehyde-3-phosphate-forming] (EC 4.2.1.20), encoded by NC_011144_1_187940_189136 and NC_011144_1_189148_189951.
- L-Glutamine + Chorismate → Pyruvate + H+ + L-Glutamate + Anthranilate in the cytosol. Chorismate pyruvate-lyase (amino-accepting) (EC 4.1.3.27), encoded by NC_011144_1_1965774_1967207 and NC_011144_1_1968501_1969076.

Subsystem: TRPSYN-PWY2